AGORA2 Providencia alcalifaciens DSM 30120: Respiration
Organism: Providencia alcalifaciens DSM 30120
26 reactions and 11 genes.
Reactions are grouped by the subsystem they have in other AGORA2 strains.

- ADP [cytoplasm] + 4 H+ [periplasm] + phosphate [cytoplasm] => ATP [cytoplasm] + H2O [cytoplasm] + 3 H+ [cytoplasm]. ATP synthase (four protons for one ATP), periplasmatic, no gene assigned.
- 2 H+ [cytoplasm] + 0.5 O2 [cytoplasm] + Ubiquinol-8 [cytoplasm] => H2O [cytoplasm] + 2 H+ [periplasm] + Ubiquinone-8 [cytoplasm]. cytochrome oxidase bd (ubiquinol-8: 2 protons), periplasmatic, no gene assigned.
- Formate [cytoplasm] + 3 H+ [cytoplasm] + Ubiquinone-8 [cytoplasm] => CO2 [cytoplasm] + 2 H+ [periplasm] + Ubiquinol-8 [cytoplasm]. formate dehydrogenase (quinone-8: 2 protons), periplasmatic, no gene assigned.
- Reduced ferredoxin + NADP+ <=> Oxidized ferredoxin + H+ + NADPH in the cytoplasm. ferredoxin oxidoreductase (EC 1.18.1.2), encoded by 520999.6.peg.3308.
- Hydrogen [cytoplasm] + 2 H+ [cytoplasm] + Ubiquinone-8 [cytoplasm] => 2 H+ [periplasm] + Ubiquinol-8 [cytoplasm]. hydrogenase (ubiquinone-8: 2 protons), periplasmatic, no gene assigned.
- H+ + NADH + Ubiquinone-8 => NAD+ + Ubiquinol-8 in the cytoplasm. NADH dehydrogenase (ubiquinone-8 ) (EC 1.6.5.3), encoded by 520999.6.peg.3594.
- 4.5 H+ [cytoplasm] + NADH [cytoplasm] + Ubiquinone-8 [cytoplasm] => 3.5 H+ [periplasm] + NAD+ [cytoplasm] + Ubiquinol-8 [cytoplasm]. NADH dehydrogenase (ubiquinone-8 & 3.5 protons), periplasmatic, no gene assigned.
- Nitrate [periplasm] + Ubiquinol-8 [cytoplasm] => H2O [periplasm] + Nitrite [periplasm] + Ubiquinone-8 [cytoplasm]. Respiratory nitrate reductase, periplasmic (Ubiquinol), periplasmatic, no gene assigned.
- 2 H+ [periplasm] + 3 Menaquinol 8 [cytoplasm] + Nitrite [periplasm] => 2 H2O [periplasm] + 3 Menaquinone 8 [cytoplasm] + Ammonium [periplasm]. Ammonia-forming cytochrome c nitrite reductase, periplasmic (Menaquinol), periplasmatic, no gene assigned.
- Hydrogen [cytoplasm] + 2 H+ [cytoplasm] + Menaquinone 8 [cytoplasm] => 2 H+ [periplasm] + Menaquinol 8 [cytoplasm]. Hydrogenase (menaquinone8: 2 protons), periplasmatic, no gene assigned.
- 4 H+ [cytoplasm] + Menaquinol 8 [cytoplasm] + 0.5 O2 [cytoplasm] => H2O [cytoplasm] + 4 H+ [periplasm] + Menaquinone 8 [cytoplasm]. Cytochrome oxidase, proton pump (Menaquinol), periplasmatic, no gene assigned.
- H+ + Menaquinone 8 + NADH => Menaquinol 8 + NAD+ in the cytoplasm. NADH dehydrogenase (menaquinone-8 & 0 protons) (EC 1.6.5.3), encoded by 520999.6.peg.3594.
- 2 H+ [cytoplasm] + Menaquinol 8 [cytoplasm] + 0.5 O2 [cytoplasm] => H2O [cytoplasm] + 2 H+ [periplasm] + Menaquinone 8 [cytoplasm]. cytochrome oxidase bd (menaquinol-8: 2 protons), periplasmatic, no gene assigned.
- Dimethyl sulfoxide + Menaquinol 8 => Dimethyl sulfide + H2O + Menaquinone 8 in the cytoplasm. Dimethyl sulfoxide reductase (Menaquinol 8) (EC 1.8.5.3), encoded by (520999.6.peg.2570 and 520999.6.peg.2571 and 520999.6.peg.2572) or (520999.6.peg.3173 and 520999.6.peg.3174 and 520999.6.peg.3175).
- Dimethyl sulfoxide [periplasm] + Menaquinol 8 [cytoplasm] => Dimethyl sulfide [periplasm] + H2O [periplasm] + Menaquinone 8 [cytoplasm]. Dimethyl sulfoxide reductase (Menaquinol), periplasmatic, no gene assigned.
- Menaquinol 8 [cytoplasm] + Nitrate [periplasm] => H2O [periplasm] + Menaquinone 8 [cytoplasm] + Nitrite [periplasm]. Respiratory nitrate reductase, periplasmic (Menaquinol), periplasmatic, no gene assigned.
- 2 H+ [periplasm] + Nitrite [periplasm] + 3 Ubiquinol-8 [cytoplasm] => 2 H2O [periplasm] + Ammonium [periplasm] + 3 Ubiquinone-8 [cytoplasm]. Ammonia-forming cytochrome c nitrite reductase, periplasmic (Ubiquinol), periplasmatic, no gene assigned.
- H+ + Menaquinol 8 + Trimethylamine N-oxide => H2O + Menaquinone 8 + trimethylamine in the cytoplasm. Trimethylamine N-oxide reductase (menaquinol 8) (EC 1.6.6.9), encoded by (520999.6.peg.2570 and 520999.6.peg.2571 and 520999.6.peg.2572) or (520999.6.peg.3173 and 520999.6.peg.3174 and 520999.6.peg.3175).
- Menaquinol 8 [cytoplasm] + Tetrathionate [periplasm] => 2 H+ [cytoplasm] + Menaquinone 8 [cytoplasm] + 2 thiosulfate(2-) [periplasm]. Tetrathionate reductase (Menaquinol), periplasmatic, no gene assigned.
- 6 Ferricytochrome c + 2 H2O + Ammonium <=> 6 Ferrocytochrome C + 8 H+ + Nitrite in the cytoplasm. Cytochrome c nitrite reductase (EC 1.7.2.2), encoded by 520999.6.peg.3471.
- 2-Demethylmenaquinol 8 + Dimethyl sulfoxide => 2-Demethylmenaquinone 8 + Dimethyl sulfide + H2O in the cytoplasm. Dimethyl sulfoxide reductase (Demethylmenaquinol 8) (EC 1.8.5.3), encoded by (520999.6.peg.2570 and 520999.6.peg.2571 and 520999.6.peg.2572) or (520999.6.peg.3173 and 520999.6.peg.3174 and 520999.6.peg.3175).
- 2-Demethylmenaquinone 8 + Hydrogen => 2-Demethylmenaquinol 8 in the cytoplasm. Hydrogenase (Demethylmenaquinone-8: 2 protons) (EC 1.12.99.6), encoded by 520999.6.peg.2009 and 520999.6.peg.2012.
- 2-Demethylmenaquinol 8 [cytoplasm] + Dimethyl sulfoxide [periplasm] => 2-Demethylmenaquinone 8 [cytoplasm] + Dimethyl sulfide [periplasm] + H2O [periplasm]. Dimethyl sulfoxide reductase (2-demethylmenaquinone), periplasmatic, no gene assigned.
- 2-Demethylmenaquinone 8 + H+ + NADH => 2-Demethylmenaquinol 8 + NAD+ in the cytoplasm. NADH dehydrogenase (demethylmenaquinone-8 & 0 protons) (EC 1.6.5.3), encoded by 520999.6.peg.3594.
- 2-Demethylmenaquinol 8 + H+ + Trimethylamine N-oxide => 2-Demethylmenaquinone 8 + H2O + trimethylamine in the cytoplasm. Trimethylamine N-oxide reductase (demethylmenaquinol 8) (EC 1.6.6.9), encoded by (520999.6.peg.2570 and 520999.6.peg.2571 and 520999.6.peg.2572) or (520999.6.peg.3173 and 520999.6.peg.3174 and 520999.6.peg.3175).
- 2-Demethylmenaquinol 8 [cytoplasm] + Tetrathionate [periplasm] => 2-Demethylmenaquinone 8 [cytoplasm] + 2 H+ [cytoplasm] + 2 thiosulfate(2-) [periplasm]. Tetrathionate reductase (2-demethylmenaquinone), periplasmatic, no gene assigned.